Folate Metabolism in an organism or community that the file does not name
Subsystem of ModelinRefCondition_mgdg182_9_12_c (bgoli/cbmpy-dev), a genome-scale metabolic model of an organism or community that the file does not name. It holds 12 reactions.
The model file names no subsystems; reactions are grouped by the subsystem or pathway that their identifiers have in BiGG, VMH, KEGG or MetaCyc, so a group may be only a fragment of its pathway.

1. 2-amino-4-hydroxy-6-hydroxymethyldihydropteridine diphosphokinase (HPPK)
   ATP + 2-Amino-4-hydroxy-6-hydroxymethyl-7,8-dihydropteridine → H+ + AMP + 2-Amino-4-hydroxy-6-hydroxymethyl-7,8-dihydropteridine diphosphate  (cytosol)

2. dihydropteroate synthase (FOLD3), EC 2.5.1.15
   2-Amino-4-hydroxy-6-hydroxymethyl-7,8-dihydropteridine diphosphate + 4-Aminobenzoate → Diphosphate + Dihydropteroate  (cytosol)

3. aminomethyltransferase (FOMETR)
   H+ + 5-Formyltetrahydrofolate ⇌ H2O + 5,10-Methenyltetrahydrofolate  (cytosol)

4. methenyltetrahydrofolate cyclohydrolase (MTHFC), EC 1.5.1.15, 3.5.4.9
   H2O + 5,10-Methenyltetrahydrofolate ⇌ H+ + 10-Formyltetrahydrofolate  (cytosol)

5. formyltetrahydrofolate deformylase (FTHFD), EC 3.5.1.10
   H2O + 10-Formyltetrahydrofolate → H+ + 5,6,7,8-Tetrahydrofolate + Formate  (cytosol)

6. formate-tetrahydrofolate ligase (FTHFLi), EC 6.3.4.3
   ATP + 5,6,7,8-Tetrahydrofolate + Formate → ADP + Phosphate + 10-Formyltetrahydrofolate  (cytosol)

7. Glycine Cleavage System (GLYCL), EC 1.4.4.2, 1.8.1.4, 2.1.2.10
   NAD+ + 5,6,7,8-Tetrahydrofolate + Glycine → NADH + CO2 + Ammonium + 5,10-Methylenetetrahydrofolate  (cytosol)

8. 5,10-methylenetetrahydrofolate reductase (NADH) (MTHFR2), EC 1.5.1.20
   2 H+ + NADH + 5,10-Methylenetetrahydrofolate → NAD+ + 5-Methyltetrahydrofolate  (cytosol)

9. methylenetetrahydrofolate dehydrogenase (NADP) (MTHFD), EC 1.5.1.5
   NADP+ + 5,10-Methylenetetrahydrofolate → NADPH + 5,10-Methenyltetrahydrofolate  (cytosol)

10. methylenetetrahydrofolate dehydrogenase (NAD) (MTHFD2i), EC 1.5.1.15
   NAD+ + 5,10-Methylenetetrahydrofolate → NADH + 5,10-Methenyltetrahydrofolate  (cytosol)

11. Tetrahydrofolate_L-glutamate gamma-ligase (ADP-forming) (THFGLUS), EC 6.3.2.17
   ATP + L-Glutamate + 5,6,7,8-Tetrahydrofolate ⇌ ADP + H+ + Phosphate + Tetrahydrofolyl-[Glu](2)  (cytosol)

12. Glycolaldehyde dehydrogenase (GCALDD), EC 1.2.1.21
   NAD+ + H2O + Glycolaldehyde → 2 H+ + NADH + Glycolate  (cytosol)